Histidine metabolism in an organism or community that the file does not name
Subsystem of SRR9206145.asm1 (Gibbons-Lab/2021_microbiome_course_data), a genome-scale metabolic model of an organism or community that the file does not name. It holds 19 reactions and 16 genes.
The model file names no subsystems; reactions are grouped by the subsystem or pathway that their identifiers have in BiGG, VMH, KEGG or MetaCyc, so a group may be only a fragment of its pathway.

1. Allantoate amidinohydrolase  reversible, EC 3.5.3.4
   Allantoate + H2O ⇌ (-)-Ureidoglycolate + Urea  (cytosol)

2. N Formyl L glutamate amidohydrolase
   N-Formyl-L-glutamate + H2O → Formate + L-Glutamate + H+  (cytosol)

3. Histidinol-phosphate transaminase, EC 2.6.1.9
   L-Glutamate + 3-(Imidazol-4-yl)-2-oxopropyl phosphate → 2-Oxoglutarate + L-Histidinol phosphate  (cytosol)
   Genes: k141_154_62 or k141_89_131 or (k141_121_11 and k141_89_131)

4. Histidinol-phosphatase, EC 3.1.3.15
   H2O + L-Histidinol phosphate → L-Histidinol + Phosphate  (cytosol)
   Genes: k141_154_61 or k141_217_42

5. Histidinol dehydrogenase, cytosol, EC 1.1.1.23
   H2O + L-Histidinol + 2 NAD+ → 3 H+ + L-Histidine + 2 NADH  (cytosol)
   Genes: k141_154_63

6. Histidase r, EC 4.3.1.3
   L-Histidine → Ammonium + Urocanate  (cytosol)
   Genes: k141_194_15

7. Urocanase, EC 4.2.1.49
   H2O + Urocanate → 4-Imidazolone-5-propanoate  (cytosol)
   Genes: k141_194_19

8. Imidazolonepropionase, EC 3.5.2.7
   4-Imidazolone-5-propanoate + H2O → N-Formimidoyl-L-glutamate  (cytosol)
   Genes: k141_194_17

9. Formimidoyltransferase cyclodeaminase, EC 2.1.2.5, 4.3.1.4
   N-Formimidoyl-L-glutamate + 5,6,7,8-Tetrahydrofolate → 5-Formiminotetrahydrofolate + L-Glutamate  (cytosol)
   Genes: k141_194_18

10. Histidinol dehydrogenase, EC 1.1.1.23
   H2O + L-Histidinol + 2 NAD+ → 3 H+ + L-Histidine + 2 NADH  (cytosol)
   Genes: k141_154_63

11. Histidinol dehydrogenase step (Histidinal forming)
   L-Histidinol + NAD+ ⇌ H+ + L-histidinal + NADH  (cytosol)
   Genes: k141_154_63

12. Histidinol dehydrogenase (histidine forming)
   H2O + L-histidinal + NAD+ → 2 H+ + L-Histidine + NADH  (cytosol)
   Genes: k141_154_63

13. Phosphoribosylpyrophosphate synthetase, EC 2.7.6.1
   ATP + Alpha-D-Ribose 5-phosphate ⇌ AMP + H+ + 5-Phospho-alpha-D-ribose 1-diphosphate  (cytosol)
   Genes: k141_104_60

14. ATP phosphoribosyltransferase, EC 2.4.2.17
   ATP + 5-Phospho-alpha-D-ribose 1-diphosphate → Diphosphate + 1-(5-Phosphoribosyl)-ATP  (cytosol)
   Genes: k141_154_64

15. Phosphoribosyl-ATP pyrophosphatase, EC 3.6.1.31
   H2O + 1-(5-Phosphoribosyl)-ATP → H+ + Diphosphate + 1-(5-Phosphoribosyl)-AMP  (cytosol)
   Genes: k141_154_63 or k141_87_101 or k141_89_134

16. Phosphoribosyl-AMP cyclohydrolase, EC 3.5.4.19
   H2O + 1-(5-Phosphoribosyl)-AMP → 1-(5-Phosphoribosyl)-5-[(5-phosphoribosylamino)methylideneamino]imidazole-4-carboxamide  (cytosol)
   Genes: k141_154_63 or k141_89_134

17. 1-(5-phosphoribosyl)-5-[(5-phosphoribosylamino)methylideneamino)imidazole-4-carboxamide isomerase, EC 5.3.1.16
   1-(5-Phosphoribosyl)-5-[(5-phosphoribosylamino)methylideneamino]imidazole-4-carboxamide ⇌ 5-[(5-phospho-1-deoxyribulos-1-ylamino)methylideneamino]-1-(5-phosphoribosyl)imidazole-4-carboxamide  (cytosol)
   Genes: k141_89_132

18. Imidazole-glycerol-3-phosphate synthase, EC 2.4.2.-, 4.1.3.-
   L-Glutamine + 5-[(5-phospho-1-deoxyribulos-1-ylamino)methylideneamino]-1-(5-phosphoribosyl)imidazole-4-carboxamide → 5-Amino-1-(5-Phospho-D-ribosyl)imidazole-4-carboxamide + D-erythro-1-(Imidazol-4-yl)glycerol 3-phosphate + L-Glutamate + H+  (cytosol)
   Genes: k141_89_131 or k141_89_133 or (k141_89_131 and k141_89_133)

19. Imidazoleglycerol-phosphate dehydratase, EC 4.2.1.19
   D-erythro-1-(Imidazol-4-yl)glycerol 3-phosphate → H2O + 3-(Imidazol-4-yl)-2-oxopropyl phosphate  (cytosol)
   Genes: k141_154_61

Genes: k141_154_64, k141_194_18, k141_154_63, k141_194_15, k141_154_61, k141_217_42, k141_154_62, k141_89_131, k141_121_11, k141_89_133, k141_194_17, k141_89_134, k141_87_101, k141_89_132, k141_104_60, k141_194_19